A KEGG organism pathway
Organism: Escherichia sp. F1 (Prokaryotes > Bacteria > Enterobacteria > Escherichia)
Derived from the reference map by orthology, which does not show that the pathway is active here.
Only part of this genome's gene assignments is listed here.

## Reactions
- di-trans,poly-cis-Undecaprenyl diphosphate => di-trans,poly-cis-Undecaprenyl phosphate. di-trans,poly-cis-Undecaprenyl diphosphate + H2O <=> di-trans,poly-cis-Undecaprenyl phosphate + Orthophosphate (R05627, EC 3.6.1.27). Catalysed by undecaprenyl-diphosphatase: bacA (ACK8NJ_03285); undecaprenyl-diphosphatase: ybjG (ACK8NJ_15685).
- UDP-N-acetyl-D-glucosamine + di-trans,poly-cis-Undecaprenyl phosphate => N-Acetyl-alpha-D-glucosaminyl-diphospho-ditrans,octacis-undecaprenol. UDP-N-acetyl-D-glucosamine + di-trans,poly-cis-Undecaprenyl phosphate <=> N-Acetyl-alpha-D-glucosaminyl-diphospho-ditrans,octacis-undecaprenol + UMP (R12859, EC 2.7.8.33). Catalysed by UDP-GlcNAc:undecaprenyl-phosphate/decaprenyl-phosphate GlcNAc-1-phosphate transferase: wecA (ACK8NJ_23380).

This pathway is Teichoic acid biosynthesis - Escherichia sp. F1.
KEGG pathway esf00552
Class: Metabolism > Glycan biosynthesis and metabolism

Teichoic acids (TAs) are a class of cell surface glycopolymers found in the cell wall of Gram-positive bacteria. They are anionic polymers consisting of glycerol phosphate (GroP) or ribitol phosphate (RboP) repeat units linked by phosphodiester bonds. There are two types of teichoic acids: wall teichoic acid (WTA), which is attached to peptidoglycan by a disaccharide linkage unit, and lipoteichoic acid (LTA), which is attached to the plasma membrane by the Glc-DAG anchor. The repat units of both WTA and LTA may further be modified by glycosyl residues and/or D-alanine esters, generating structural variations.
